Phenylobacterium-zucineum (paromita98/RECONSTRUCTION-OF-GENOME-SCALE-METABOLIC-MODEL): L-homophenylalanine biosynthesis
Organism: Phenylobacterium zucineum
3 reactions and 2 genes.

1. L-phenylalanine:pyruvate aminotransferase, EC 2.6.1.58
   Pyruvate + L-Phenylalanine <-> L-Alanine + Phenylpyruvate  (cytosol)
   MetaNetX MNXR106646

2. L-tyrosine:pyruvate aminotransferase, EC 2.6.1.58
   Pyruvate + L-Tyrosine <-> L-Alanine + p-hydroxyphenylpyruvate  (cytosol)

3. L-Phenylalanine:2-oxoglutarate aminotransferase, EC 2.6.1.1, 2.6.1.57, 2.6.1.27
   2-Oxoglutarate + L-Phenylalanine <-> L-Glutamate + Phenylpyruvate  (cytosol)
   Genes: NC_011144_1_1853966_1852809 or NC_011144_1_2597668_2598834
   MetaNetX MNXR102631